Fatty acid degradation in Geobacter sulfurreducens (strain ATCC 51573 / DSM 12127 / PCA)
Subsystem of Path2Models BMID000000140562, a genome-scale metabolic model of Geobacter sulfurreducens (strain ATCC 51573 / DSM 12127 / PCA). It holds 5 reactions and 12 genes.
The model assigns no subsystems; reactions are grouped by the KEGG pathway of their KEGG reaction, so a group may be only a fragment of its pathway. Arrows are two-way because the pipeline did not curate directions.

1. Long-chain-fatty-acid:[acyl-carrier-protein] ligase (AMP-forming) (MNXR59248_i), EC 6.2.1.20
   ATP + oleate + holo-[acyl-carrier protein] <-> diphosphate(3-) + AMP + acyl-[acyl-carrier protein]  (intracellular)
   Genes: GSU3029
   KEGG R01406

2. Palmitate:CoA ligase (AMP-forming) (MNXR2003_i), EC 6.2.1.12, 6.2.1.3
   diphosphate(3-) + AMP + palmitoyl-CoA <-> palmitate + CoA + ATP  (intracellular)
   Genes: GSU1677 or MetaCyc_GH27_235_MONOMER
   KEGG R01280

3. (S)-3-Hydroxybutanoyl-CoA hydro-lyase (MNXR1863_i), EC 4.2.1.-, 4.2.1.116, 4.2.1.17, 4.2.1.55
   H2O + crotonoyl-CoA(4-) <-> (S)-3-hydroxybutanoyl-CoA(4-)  (intracellular)
   Genes: GSU1377 or MetaCyc_GH27_1387_MONOMER
   KEGG R03026

4. primary_alcohol:NAD+ oxidoreductase (MNXR5765_i), EC 1.1.1.1, 1.1.1.71
   H(+) + NADH(2-) + aldehyde <-> NAD(+) + a primary alcohol  (intracellular)
   Genes: GSU0573 or MetaCyc_GH27_578_MONOMER or MetaCyc_GH27_780_MONOMER or MetaCyc_GH27_2671_MONOMER or MetaCyc_GH27_3166_MONOMER
   KEGG R00623, R07326

5. Aldehyde:NAD+ oxidoreductase (MNXR5569_i), EC 1.2.1.3, 1.2.1.5
   H2O + aldehyde + NAD(+) <-> 2 H(+) + NADH(2-) + fatty acid anion  (intracellular)
   Genes: MetaCyc_GH27_827_MONOMER or MetaCyc_GH27_1115_MONOMER
   KEGG R00538, R00631